Cardiolipin Biosynthesis CL(i-14:0/15:0/i-17:0/i-19:0) (SMP0312345, PW318003)

Organism: Mus musculus
Category: Metabolite Pathway / Metabolic
Propagated by homology from PW234953

Reactions among these elements
1. Dihydroxyacetone phosphate + NADH => Glycerol 3-phosphate + NAD; catalyst: Glycerol-3-phosphate dehydrogenase [NAD(+)], cytoplasmic (Gpd1)
2. Isotetradecanoyl-CoA + Glycerol 3-phosphate => Coenzyme A + LysoPA(i-14:0/0:0); catalyst: Glycerol-3-phosphate acyltransferase

Proteins
Glycerol-3-phosphate dehydrogenase [NAD(+)], cytoplasmic (Gpd1, P13707); Glycerol-3-phosphate dehydrogenase [NAD(+)], cytoplasmic (Gpd1, Q5DTS5); 1-Acyl-sn-glycerol-3-phosphate acyltransferase epsilon (Agpat5, Q9D1E8); 1-acyl-sn-glycerol-3-phosphate acyltransferase epsilon (Agpat5, Q8CGN6); Phosphatidate cytidylyltransferase 2 (Cds2, Q99L43); Phosphatidate cytidylyltransferase 2 (Cds2, Q6NSU1); CDP-diacylglycerol--glycerol-3-phosphate 3-phosphatidyltransferase, mitochondrial (Pgs1, Q8BHF7); CDP-diacylglycerol--glycerol-3-phosphate 3-phosphatidyltransferase, mitochondrial (Pgs1, Q8R4R7); Phosphatidylglycerophosphatase and protein-tyrosine phosphatase 1 (Ptpmt1, Q66GT5); Phosphatidylglycerophosphatase and protein-tyrosine phosphatase 1 (Ptpmt1, Q9D622); Glycerol-3-phosphate acyltransferase; Cardiolipin synthase

Genes in the diagram
Gpam, Crls1

Metabolites
CDP-DG(i-17:0/i-19:0); Coenzyme A; Cytidine monophosphate; Cytidine triphosphate; Dihydroxyacetone phosphate; Glycerol 3-phosphate; Hydrogen Ion; Isotetradecanoyl-CoA; LysoPA(i-14:0/0:0); NAD; NADH; Pentadecanoyl-CoA; PG(16:0/16:0); Phosphate; Pyrophosphate; Water

Summary
Cardiolipin (CL) is an important component of the inner mitochondrial membrane where it constitutes about 20% of the total lipid composition. It is essential for the optimal function of numerous enzymes that are involved in mitochondrial energy metabolism (Wikipedia). Cardiolipin biosynthesis occurs mainly in the mitochondria, but there also exists an alternative synthesis route for CDP-diacylglycerol that takes place in the endoplasmic reticulum. This second route may supplement this pathway. All membrane-localized enzymes are coloured dark green in the image. First, dihydroxyacetone phosphate (or glycerone phosphate) from glycolysis is used by the cytosolic enzyme glycerol-3-phosphate dehydrogenase [NAD(+)] to synthesize sn-glycerol 3-phosphate. Second, the mitochondrial outer membrane enzyme glycerol-3-phosphate acyltransferase esterifies an acyl-group to the sn-1 position of sn-glycerol 3-phosphate to form 1-acyl-sn-glycerol 3-phosphate (lysophosphatidic acid or LPA). Third, the enzyme 1-acyl-sn-glycerol-3-phosphate acyltransferase converts LPA into phosphatidic acid (PA or 1,2-diacyl-sn-glycerol 3-phosphate) by esterifying an acyl-group to the sn-2 position of the glycerol backbone. PA is then transferred to the inner mitochondrial membrane to continue cardiolipin synthesis. Fourth, magnesium-dependent phosphatidate cytidylyltransferase catalyzes the conversion of PA into CDP-diacylglycerol. Fifth, CDP-diacylglycerol--glycerol-3-phosphate 3-phosphatidyltransferase synthesizes phosphatidylglycerophosphate (PGP). Sixth, phosphatidylglycerophosphatase and protein-tyrosine phosphatase dephosphorylates PGP to form phosphatidylglycerol (PG). Last, cardiolipin synthase catalyzes the synthesis of cardiolipin by transferring a phosphatidyl group from a second CDP-diacylglycerol to PG. It requires a divalent metal cation cofactor.

References
PMID 3027100, PMID 3755721, PMID 3015943, PMID 1721057, PMID 16682971, PMID 16141072